One subsystem of AGORA 1.03 Clostridium sartagoforme AAU1, a genome-scale metabolic model of Clostridium sartagoforme AAU1: 153 reactions and 125 genes.

1. Demand for ATP, Cytosolic
   ATP + H2O → ADP + H+ + phosphate  (cytosol)
   Genes: g.31085.CDS.247

2. DNA replication
   → DNA replication  (cytosol)
   Genes: (g.31085.CDS.894 or g.31085.CDS.384 or g.31085.CDS.266) and g.31085.CDS.38 and g.31085.CDS.258 and g.31085.CDS.390 and g.31085.CDS.2413 and (g.31085.CDS.2676 or g.31085.CDS.2996) and g.31085.CDS.2988 and (g.31085.CDS.2059 or g.31085.CDS.2292) and g.31085.CDS.2175 and g.31085.CDS.1958 and (g.31085.CDS.3571 or g.31085.CDS.3392) and unknown gene and g.31085.CDS.3707 and g.31085.CDS.210 and g.31085.CDS.1432 and g.31085.CDS.2890 and g.31085.CDS.1054 and g.31085.CDS.2771 and g.31085.CDS.2658 and (g.31085.CDS.2132 or g.31085.CDS.2561 or g.31085.CDS.1634) and (g.31085.CDS.750 or g.31085.CDS.3082) and (g.31085.CDS.2853 or g.31085.CDS.2230) and (g.31085.CDS.2514 or g.31085.CDS.51 or g.31085.CDS.2452 or g.31085.CDS.595)

3. Protein biosynthesis
   → Protein biosynthesis  (cytosol)
   Genes: g.31085.CDS.44 and g.31085.CDS.593 and (g.31085.CDS.2492 or g.31085.CDS.1710) and g.31085.CDS.270 and g.31085.CDS.779 and g.31085.CDS.552 and g.31085.CDS.1627 and g.31085.CDS.165 and g.31085.CDS.1669 and g.31085.CDS.1483 and g.31085.CDS.262 and (g.31085.CDS.3470 or g.31085.CDS.1160) and g.31085.CDS.263 and unknown gene and g.31085.CDS.698 and g.31085.CDS.818 and g.31085.CDS.1918 and g.31085.CDS.718 and g.31085.CDS.14 and g.31085.CDS.3946 and g.31085.CDS.2551 and g.31085.CDS.725 and g.31085.CDS.571 and g.31085.CDS.956 and g.31085.CDS.2812 and g.31085.CDS.398 and g.31085.CDS.168 and g.31085.CDS.136 and g.31085.CDS.930 and g.31085.CDS.844 and (g.31085.CDS.3966 or g.31085.CDS.192) and g.31085.CDS.972 and g.31085.CDS.1933 and g.31085.CDS.147 and g.31085.CDS.737 and g.31085.CDS.1826 and g.31085.CDS.480 and (g.31085.CDS.3096 or g.31085.CDS.1242) and g.31085.CDS.2317 and g.31085.CDS.1812 and g.31085.CDS.1621 and g.31085.CDS.350 and unknown gene and g.31085.CDS.421 and unknown gene and g.31085.CDS.590 and g.31085.CDS.1534 and g.31085.CDS.434 and unknown gene and g.31085.CDS.357 and g.31085.CDS.2674 and g.31085.CDS.785 and g.31085.CDS.226 and g.31085.CDS.24 and g.31085.CDS.418 and g.31085.CDS.3592 and g.31085.CDS.1828 and g.31085.CDS.95 and g.31085.CDS.1596 and g.31085.CDS.1445 and g.31085.CDS.4 and g.31085.CDS.544 and g.31085.CDS.413 and g.31085.CDS.1192 and g.31085.CDS.2510 and g.31085.CDS.238 and g.31085.CDS.2361 and g.31085.CDS.243 and g.31085.CDS.39 and unknown gene and (g.31085.CDS.3206 or g.31085.CDS.2161) and g.31085.CDS.554 and (g.31085.CDS.928 or g.31085.CDS.736) and g.31085.CDS.958 and g.31085.CDS.915 and g.31085.CDS.2057 and (g.31085.CDS.2887 or g.31085.CDS.3758)

4. RNA transcription
   → RNA transcription  (cytosol)
   Genes: g.31085.CDS.68 and g.31085.CDS.219 and g.31085.CDS.1274 and unknown gene and (g.31085.CDS.163 or g.31085.CDS.806) and g.31085.CDS.3852 and unknown gene and g.31085.CDS.372 and g.31085.CDS.1721 and g.31085.CDS.2310 and g.31085.CDS.822 and g.31085.CDS.211 and unknown gene

Boundary reactions, cytosol, leaves the system: 2-(Hydroxymethyl)phenol; 5-Methylthio-D-ribose; L-homocysteine.

Boundary reactions, cytosol, both ways: 4,5-dihydroxy-2,3-pentanedione; Produced biomass; Peptidoglycan polymer (n-1 subunits).

Boundary reactions, extracellular space, both ways: 1,2-Diacyl-sn-glycerol (dioctadecanoyl, n-C18:0); meso-2,6-Diaminoheptanedioate; 3-methyl-2-oxopentanoate; 4-hydroxybenzoate; Tyr-194 of apo-glycogenin protein (primer for glycogen synthesis); acetate; acetaldehyde; N-acetyl-D-glucosamine; Adenosylcobalamin; L-alanine; L-alanyl-L-aspartate; L-alanyl-L-glutamine; L-alanyl-L-glutamate; L-alanylglycine; L-alanyl-L-histidine; L-alanyl-L-leucine; L-alanyl-L-threonine; AMP; L-arabinose; Arbutin; L-argininium(1+); L-asparagine; arsenite; arsenate; L-aspartate(1-); Biotin; butyrate; calcium(2+); Cob(I)alamin; Cob(II)alamin; Cadmium; cellobiose; L-cysteinylglycine; Choline; Chloride; carbon dioxide; Co2+; chromate; Cu2+; L-cysteine; Deoxycytidine; 2-deoxy-D-ribose; etha; ethanol; Fe2+; Fe3+; Ferrichrome; Folate; Formate; D-Fructose; D-Galactose; galactitol; D-Glucosamine; glycolaldehyde; D-glucose; L-glutamine; L-glutamate(1-); Glycine; Glycyl-L-asparagine; Glycyl-L-aspartate; glycine betaine; Glycerol; Gly-Cys; Glycyl-L-glutamine; Glycyl-L-glutamate; glycogen, structure 2 (glycogenin-1,6-{7[1,4-Glc], 4[1,4-Glc]}); glycogen, structure 4 (glycogenin-1,6-{2[1,4-Glc], [1,4-Glc]}); glycogen, structure 5 (glycogenin-2[1,4-Glc]); Glycylleucine; Glycyl-L-methionine; Glycylphenylalanine; Glycylproline; Glycyl-L-tyrosine; Reduced glutathione; Guanine; proton; Hydrogen; Water; Hydrogen sulfide; Hg2+; L-histidine; Hypoxanthine; L-isoleucine; potassium; (S)-lactate; Lactose; L-leucine; L-lysinium(1+); Maltose; Maltohexaose; maltotriose; D-Mannose; mannotriose (beta-1,4); Melibiose; D-Methionine; L-methionine; L-methionyl-L-alanine; L-methionine-R-sulfoxide; L-Methionine Sulfoxide; magnesium; Mn2+; D-Mannitol; Menaquinone 7; Sodium; Nicotinate; Ammonium; Nitrite; O2; Ornithine; Lead; L-phenylalanine; Protoheme; hydrogenphosphate; propionate; Diphosphate; L-proline; Putrescine; Pyridoxamine; Pyridoxal; Pyridoxine; Ubiquinone-8; D-ribose; Riboflavin; Salicin; D-glucitol; L-serine; Siroheme; sulfate; Spermidine; starch, structure 1 (1,6-{7[1,4-Glc], 4[1,4-Glc]}); starch, structure 2 (1,6-{2[1,4-Glc], [1,4-Glc]}); Succinate; Sucrose; Thiamin; L-threonine; trimethylamine; Trehalose; L-tryptophan; L-tyrosine; uracil; L-valine; Xanthine; Zinc.

Genes: g.31085.CDS.247, g.31085.CDS.894, g.31085.CDS.384, g.31085.CDS.266, g.31085.CDS.38, g.31085.CDS.258, g.31085.CDS.390, g.31085.CDS.2413, g.31085.CDS.2676, g.31085.CDS.2996, g.31085.CDS.2988, g.31085.CDS.2059, g.31085.CDS.2292, g.31085.CDS.2175, g.31085.CDS.1958, g.31085.CDS.3571, g.31085.CDS.3392, g.31085.CDS.3707, g.31085.CDS.210, g.31085.CDS.1432, g.31085.CDS.2890, g.31085.CDS.1054, g.31085.CDS.2771, g.31085.CDS.2658, g.31085.CDS.2132, g.31085.CDS.2561, g.31085.CDS.1634, g.31085.CDS.750, g.31085.CDS.3082, g.31085.CDS.2853, g.31085.CDS.2230, g.31085.CDS.2514, g.31085.CDS.51, g.31085.CDS.2452, g.31085.CDS.595, g.31085.CDS.44, g.31085.CDS.593, g.31085.CDS.2492, g.31085.CDS.1710, g.31085.CDS.270, g.31085.CDS.779, g.31085.CDS.552, g.31085.CDS.1627, g.31085.CDS.165, g.31085.CDS.1669, g.31085.CDS.1483, g.31085.CDS.262, g.31085.CDS.3470, g.31085.CDS.1160, g.31085.CDS.263, g.31085.CDS.698, g.31085.CDS.818, g.31085.CDS.1918, g.31085.CDS.718, g.31085.CDS.14, g.31085.CDS.3946, g.31085.CDS.2551, g.31085.CDS.725, g.31085.CDS.571, g.31085.CDS.956, g.31085.CDS.2812, g.31085.CDS.398, g.31085.CDS.168, g.31085.CDS.136, g.31085.CDS.930, g.31085.CDS.844, g.31085.CDS.3966, g.31085.CDS.192, g.31085.CDS.972, g.31085.CDS.1933, g.31085.CDS.147, g.31085.CDS.737, g.31085.CDS.1826, g.31085.CDS.480, g.31085.CDS.3096, g.31085.CDS.1242, g.31085.CDS.2317, g.31085.CDS.1812, g.31085.CDS.1621, g.31085.CDS.350, g.31085.CDS.421, g.31085.CDS.590, g.31085.CDS.1534, g.31085.CDS.434, g.31085.CDS.357, g.31085.CDS.2674, g.31085.CDS.785, g.31085.CDS.226, g.31085.CDS.24, g.31085.CDS.418, g.31085.CDS.3592, g.31085.CDS.1828, g.31085.CDS.95, g.31085.CDS.1596, g.31085.CDS.1445, g.31085.CDS.4, g.31085.CDS.544, g.31085.CDS.413, g.31085.CDS.1192, g.31085.CDS.2510, g.31085.CDS.238, g.31085.CDS.2361, g.31085.CDS.243, g.31085.CDS.39, g.31085.CDS.3206, g.31085.CDS.2161, g.31085.CDS.554, g.31085.CDS.928, g.31085.CDS.736, g.31085.CDS.958, g.31085.CDS.915, g.31085.CDS.2057, g.31085.CDS.2887, g.31085.CDS.3758, g.31085.CDS.68, g.31085.CDS.219, g.31085.CDS.1274, g.31085.CDS.163, g.31085.CDS.806, g.31085.CDS.3852, g.31085.CDS.372, g.31085.CDS.1721, g.31085.CDS.2310, g.31085.CDS.822, g.31085.CDS.211

Subsystem: Exchange/demand reaction